Path2Models BMID000000141987: Peptidoglycan biosynthesis
Organism: Acinetobacter calcoaceticus (strain PHEA-2)
14 reactions and 21 genes.
The model assigns no subsystems; reactions are grouped by the KEGG pathway of their KEGG reaction, so a group may be only a fragment of its pathway. Arrows are two-way because the pipeline did not curate directions.

1. UDP-N-acetylmuramoyl-L-alanyl-D-glutamyl-meso-2,6-diaminoheptanedioate:D-alanyl-D-alanine ligase(ADP-forming), EC 6.3.2.10, 6.3.2.15
   H(+) + UDP-N-acetylmuramoyl-L-alanyl-D-glutamyl-6-carboxy-L-lysyl-D-alanyl-D-alanine + ADP + phosphate <-> UDP-N-acetylmuramoyl-L-alanyl-D-gamma-glutamyl-meso-2,6-diaminoheptanedioate(4-) + ATP + D-alanyl-D-alanine  (intracellular)
   Genes: murF or MetaCyc_GH86_2712_MONOMER

2. D-alanine:D-alanine ligase (ADP-forming), EC 6.3.2.4
   H(+) + D-alanyl-D-alanine + ADP + phosphate <-> 2 D-alanine zwitterion + ATP  (intracellular)
   Genes: ddlB or MetaCyc_GH86_2855_MONOMER

3. UDP-N-acetylmuramoyl-L-alanyl-D-glutamyl-L-lysine:alanyl-D-alanine ligase (ADP-forming), EC 6.3.2.10
   H(+) + ADP + UDP-N-acetyl-alpha-D-muramoyl-L-alanyl-gamma-D-glutamyl-L-lysyl-D-alanyl-D-alanine + phosphate <-> ATP + D-alanyl-D-alanine + UDP-N-acetylmuramoyl-L-alanyl-D-gamma-glutamyl-L-lysine(3-)  (intracellular)
   Genes: murF

4. UDP-N-acetylmuramoyl-L-alanyl-D-glutamate:(L)-meso-2,6-diaminoheptanedioate gamma-ligase (ADP-forming), EC 6.3.2.13
   H(+) + UDP-N-acetylmuramoyl-L-alanyl-D-gamma-glutamyl-meso-2,6-diaminoheptanedioate(4-) + ADP + phosphate <-> ATP + meso-2,6-diaminopimelic acid dizwitterion + UDP-N-acetylmuramoyl-L-alanyl-D-glutamate(4-)  (intracellular)
   Genes: murE or MetaCyc_GH86_2713_MONOMER

5. UDP-N-acetylmuramoyl-L-alanine:D-glutamate ligase(ADP-forming), EC 6.3.2.9
   H(+) + ADP + phosphate + UDP-N-acetylmuramoyl-L-alanyl-D-glutamate(4-) <-> UDP-N-acetylmuramoyl-L-alaninate(3-) + ATP + D-glutamate  (intracellular)
   Genes: murD or MetaCyc_GH86_3216_MONOMER

6. UDP-N-acetylmuramate:L-alanine ligase (ADP-forming), EC 6.3.2.8
   H(+) + UDP-N-acetylmuramoyl-L-alaninate(3-) + ADP + phosphate <-> ATP + L-alanine zwitterion + UDP-N-acetyl-alpha-D-muramate  (intracellular)
   Genes: murC or MetaCyc_GH86_2856_MONOMER

7. UDP-N-acetylmuramate:NADP+ oxidoreductase, EC 1.1.1.158
   H(+) + NADH(2-) + UDP-N-acetyl-3-O-(1-carboxylatovinyl)-alpha-D-glucosamine <-> UDP-N-acetyl-alpha-D-muramate + NAD(+)  (intracellular)
   Genes: murB

8. UDP-N-acetylmuramate:NADP+ oxidoreductase, EC 1.1.1.158
   H(+) + UDP-N-acetyl-3-O-(1-carboxylatovinyl)-alpha-D-glucosamine + NADPH <-> NADP(+) + UDP-N-acetyl-alpha-D-muramate  (intracellular)
   Genes: murB or MetaCyc_GH86_1531_MONOMER

9. undecaprenyl-diphosphate phosphohydrolase, EC 3.6.1.27
   H2O + Undecaprenyl diphosphate <-> H(+) + ditrans,octacis-undecaprenyl phosphate + phosphate  (intracellular)
   Genes: uppP3 or MetaCyc_GH86_2249_MONOMER

10. UDPMurAc(oyl-L-Ala-D-gamma-Glu-L-Lys-D-Ala-D-Ala):undecaprenyl-phosphate phospho-N-acetylmuramoyl-pentapeptide-transferase, EC 2.7.8.13
   undecaprenyldiphosphonato-N-acetylmuramoyl-L-alanyl-D-gamma-glutamyl-L-lysyl-D-alanyl-D-alanine + UMP(2-) <-> UDP-N-acetyl-alpha-D-muramoyl-L-alanyl-gamma-D-glutamyl-L-lysyl-D-alanyl-D-alanine + ditrans,octacis-undecaprenyl phosphate  (intracellular)
   Genes: mraY

11. UDP-N-acetylmuramoyl-L-alanyl-gamma-D-glutamyl-meso-2,6-diaminopimeloyl-D-alanyl-D-alanine:undecaprenyl-phosphate phospho-N-acetylmuramoyl-pentapeptide-transferase, EC 2.7.8.13
   UDP-N-acetylmuramoyl-L-alanyl-D-glutamyl-6-carboxy-L-lysyl-D-alanyl-D-alanine + ditrans,octacis-undecaprenyl phosphate <-> N-acetylmuramoyl-L-alanyl-D-glutamyl-meso-2,6-diaminopimelyl-D-alanyl-D-alanine-diphosphoundecaprenol + UMP(2-)  (intracellular)
   Genes: mraY or MetaCyc_GH86_2711_MONOMER

12. UDP-N-acetyl-D-glucosamine:undecaprenyl-diphospho-N-acetylmuramoyl-L-alanyl-gamma-D-glutamyl-meso-2,6-diaminopimeloyl-D-alanyl-D-alanine 4-beta-N-acetylglucosaminlytransferase, EC 2.4.1.227
   H(+) + N-acetylmuramoyl-L-alanyl-D-glutamyl-meso-2,6-diaminopimelyl-D-alanyl-D-alanine-diphosphoundecaprenyl-N-acetylglucosamine + UDP <-> N-acetylmuramoyl-L-alanyl-D-glutamyl-meso-2,6-diaminopimelyl-D-alanyl-D-alanine-diphosphoundecaprenol + UDP-N-acetyl-alpha-D-glucosamine(2-)  (intracellular)
   Genes: murG or MetaCyc_GH86_1981_MONOMER or MetaCyc_GH86_2857_MONOMER

13. Phosphoenolpyruvate:UDP-N-acetyl-D-glucosamine 1-carboxyvinyl-transferase, EC 2.5.1.7
   UDP-N-acetyl-alpha-D-glucosamine(2-) + phosphoenolpyruvate <-> UDP-N-acetyl-3-O-(1-carboxylatovinyl)-alpha-D-glucosamine + phosphate  (intracellular)
   Genes: murA or MetaCyc_GH86_3605_MONOMER

14. UDP-N-acetyl-D-glucosamine:N-acetyl-alpha-D-muramyl(oyl-L-Ala-gamma-D-Glu-L-Lys-D-Ala-D-Ala)-diphosphoundecaprenol 4-beta-N-acetylglucosaminlytransferase, EC 2.4.1.227
   H(+) + undecaprenyldiphosphonato-N-acetyl-(N-acetylglucosaminyl)muramoyl-L-alanyl-gamma-D-glutamyl-L-lysyl-D-alanyl-D-alanine + UDP <-> undecaprenyldiphosphonato-N-acetylmuramoyl-L-alanyl-D-gamma-glutamyl-L-lysyl-D-alanyl-D-alanine + UDP-N-acetyl-alpha-D-glucosamine(2-)  (intracellular)
   Genes: murG or MetaCyc_GH86_2857_MONOMER

Genes: murF, MetaCyc_GH86_2712_MONOMER, murE, MetaCyc_GH86_2713_MONOMER, murC, MetaCyc_GH86_2856_MONOMER, murD, MetaCyc_GH86_3216_MONOMER, ddlB, MetaCyc_GH86_2855_MONOMER, murA, MetaCyc_GH86_3605_MONOMER, murB, MetaCyc_GH86_1531_MONOMER, uppP3, MetaCyc_GH86_2249_MONOMER, murG, MetaCyc_GH86_2857_MONOMER, mraY, MetaCyc_GH86_2711_MONOMER, MetaCyc_GH86_1981_MONOMER